iCyn731 (Fxe/biomodels): Phenylalanine metabolism
Organism: an organism or community that the file does not name
5 reactions and 6 genes.
The model file names no subsystems; reactions are grouped by the subsystem or pathway that their identifiers have in BiGG, VMH, KEGG or MetaCyc, so a group may be only a fragment of its pathway.

reaction | equation | compartment | EC | gene rule | PMID
rxn00493: L-Phenylalanine:2-oxoglutarate aminotransferase | 2-Oxoglutarate + L-Phenylalanine ⇌ L-Glutamate + Phenylpyruvate | cytosol | 2.6.1.58 | Cyan7425_1578 or Cyan7425_4061 | -
rxn04751: (3S)-3-hydroxyacyl-CoA hydro-lyase | H2O + 5-Carboxy-2-pentenoyl-CoA ⇌ (3S)-3-Hydroxyadipyl-CoA | cytosol | 4.2.1.17 | Cyan7425_3065 | -
rxn04750: (S)-3-hydroxyacyl-CoA:NAD+ oxidoreductase | NAD + (3S)-3-Hydroxyadipyl-CoA ⇌ NADH + H+ + 3-Oxoadipyl-CoA | cytosol | 1.1.1.35 | Cyan7425_3065 | -
rxn00598: Succinyl-CoA:acetyl-CoA C-acyltransferase | Acetyl-CoA + Succinyl-CoA ⇌ CoA + 3-Oxoadipyl-CoA | cytosol | 2.3.1.16 | Cyan7425_3064 or Cyan7425_4054 | -
rxn00171: acetaldehyde:NAD+ oxidoreductase (CoA-acetylating) | NAD + CoA + Acetaldehyde → NADH + H+ + Acetyl-CoA | cytosol | 1.2.1.10 | Cyan7425_4050 | -